iGbb08 (igorshribeiro/dissertacao-ufma): Methionine Metabolism
Organism: an organism or community that the file does not name
10 reactions and 8 genes.
The model file names no subsystems; reactions are grouped by the subsystem or pathway that their identifiers have in BiGG, VMH, KEGG or MetaCyc, so a group may be only a fragment of its pathway.

reaction | equation | compartment | EC | gene rule | PMID
Homoserine O trans acetylase | Acetyl-CoA + L-Homoserine ⇌ CoA + O Acetyl L homoserine | cytosol | 2.3.1.31 | - | -
O acetylhomoserine  thiol  lyase | Hydrogen sulfide + O Acetyl L homoserine → Acetate + H+ + L-Homocysteine | cytosol | 2.5.1.49 | - | -
Adenosylhomocysteinase | S-Adenosyl-L-homocysteine + H2O ⇌ Adenosine + L-Homocysteine | cytosol | 3.3.1.1 | MBL1210021_1 | -
Methionine synthase | 5-Methyltetrahydrofolate + L-Homocysteine → H+ + L-Methionine + 5,6,7,8-Tetrahydrofolate | cytosol | 2.1.1.13 | MBL1209119_1 | -
Methionine adenosyltransferase | ATP + H2O + L-Methionine → S-Adenosyl-L-methionine + Phosphate + Diphosphate | cytosol | 2.5.1.6 | MBL1208490_1 | -
Cytosine 5 methyltransferase | S-Adenosyl-L-methionine + Cytosine ⇌ S-Adenosyl-L-homocysteine + H+ + 5-Methylcytosine | cytosol | 2.1.1.37 | MBL1210594_1 | -
Methionine oxidation (spontaneous) | Hydrogen peroxide + L-Methionine → H2O + L-Methionine Sulfoxide | cytosol | - | none (spontaneous) | -
L-methionine-S-oxide reductase | L-Methionine Sulfoxide + Reduced thioredoxin → H2O + L-Methionine + Oxidized thioredoxin | cytosol | 1.8.4.14 | MBL1208638_1 or MBL1209833_1 or MBL1210912_1 or (MBL1208638_1 and MBL1210912_1) | -
Methionine oxidation 2 (spontaneous) | Hydrogen peroxide + L-Methionine → H2O + L-methionine-R-sulfoxide | cytosol | - | none (spontaneous) | -
L-methionine-R-sulfoxide reductase | L-methionine-R-sulfoxide + Reduced thioredoxin → H2O + L-Methionine + Oxidized thioredoxin | cytosol | 1.8.4.14 | MBL1209833_1 or MBL1210900_1 or MBL1210912_1 or (MBL1210900_1 and MBL1210912_1) | -

Genes: MBL1210021_1, MBL1210594_1, MBL1208490_1, MBL1209119_1, MBL1208638_1, MBL1209833_1, MBL1210912_1, MBL1210900_1